Starch and sucrose metabolism in an organism or community that the file does not name
Subsystem of AAA278O22_SEED_model (celawson87/reverseEcology), a genome-scale metabolic model of an organism or community that the file does not name. It holds 4 reactions and 3 genes.
The model file names no subsystems; reactions are grouped by the subsystem or pathway that their identifiers have in BiGG, VMH, KEGG or MetaCyc, so a group may be only a fragment of its pathway.

1. 1,4-beta-D-Glucan glucohydrolase (rxn00222_c0), EC 3.2.1.21
   H2O + CELB -> 2 D-Glucose  (cytosol_0)
   Genes: kb|g.261686.CDS.472

2. beta-D-Glucoside glucohydrolase (rxn00020_c0), EC 3.2.1.21
   H2O + CELB -> 2 beta-D-Glucose  (cytosol_0)
   Genes: kb|g.261686.CDS.472

3. ATP:alpha-D-glucose-1-phosphate adenyltransferase (rxn00695_c0), EC 2.7.7.27
   ATP + Glucose-1-phosphate <-> ADPglucose + PPi  (cytosol_0)
   Genes: kb|g.261686.CDS.994 and unknown gene

4. alpha-D-Glucoside glucohydrolase (rxn00022_c0), EC 3.2.1.20
   Maltose + H2O -> 2 D-Glucose  (cytosol_0)
   Genes: kb|g.261686.CDS.439